Steroid metabolism in Mycobacterium avium subsp paratuberculosis JQ6
Subsystem of AGORA2 Mycobacterium avium subsp paratuberculosis JQ6, a genome-scale metabolic model of Mycobacterium avium subsp paratuberculosis JQ6, version 2.01. It holds 3 reactions and 9 genes.
Reactions are grouped by the subsystem they have in other AGORA2 strains.

1. Acetyl-CoA:cortisol O-acetyltransferase (ACCOACORAT)
   Acetyl-CoA + cortisol ⇌ CoA + Hydrocortisone acetate  (cytoplasm)
   Genes: WP_003872498.1

2. 3alpha,7alpha,24-trihydroxy-5beta-cholestanoyl-CoA oxidoreductase (NAD) (CE5166OR)
   25(S)-trihydroxycoprostanoyl-CoA + NAD+ ⇌ 3a,7a-Dihydroxy-5b-24-oxocholestanoyl-CoA + H+ + NADH  (cytoplasm)
   Genes: IC39_RS08035 or IC39_RS04105 or WP_003872933.1 or IC39_RS22255 or WP_003875437.1 or WP_016706320.1

3. Cholesterol:oxygen oxidoreductase (CHOR)
   cholesterol + O2 ⇌ 4-Cholesten-3-one + Hydrogen peroxide  (cytoplasm)
   Genes: WP_003874392.1 or IC39_RS11120